Pathway: Biosynthesis of secondary metabolites - Thiobacillus denitrificans (part 2 of 2)
KEGG pathway tbd01110
Organism: Thiobacillus denitrificans (Prokaryotes > Bacteria > Betaproteobacteria > Thiobacillus)
Projected from a reference pathway through KEGG orthologs, so not all of it need apply to this organism.

Further reactions:
- D-Mannose 6-phosphate <=> D-Mannose 1-phosphate (R01818, EC 5.4.2.8). Catalysed by phosphomannomutase / phosphoglucomutase: Tbd_2138.
- D-Mannose 1-phosphate <=> GDP-mannose. GTP + D-Mannose 1-phosphate <=> Diphosphate + GDP-mannose (R00885, EC 2.7.7.13). Catalysed by mannose-1-phosphate guanylyltransferase / mannose-6-phosphate isomerase: Tbd_1239.
- Anthraniloyl-CoA <=> 2-Methylquinolin-4-ol. Anthraniloyl-CoA + 2 Malonyl-CoA <=> 2-Methylquinolin-4-ol + 3 CO2 + 3 CoA (R12049, EC 2.3.1.-). Catalysed by acyl carrier protein: Tbd_1548, Tbd_2744.
- Indoleglycerol phosphate <=> Indole. Indoleglycerol phosphate <=> Indole + D-Glyceraldehyde 3-phosphate (R02340, EC 4.2.1.20). Catalysed by tryptophan synthase alpha chain: Tbd_1913; tryptophan synthase beta chain: Tbd_1914; tryptophan synthase beta chain: Tbd_1773.
- L-Methionine <=> S-Adenosyl-L-methionine. Orthophosphate + Diphosphate + S-Adenosyl-L-methionine <=> ATP + L-Methionine + H2O (R00177, EC 2.5.1.6). Catalysed by S-adenosylmethionine synthetase: Tbd_2521.
- Acetyl-CoA + Oxaloacetate <=> Citrate. Citrate + CoA <=> Acetyl-CoA + H2O + Oxaloacetate (R00351, EC 2.3.3.1). Catalysed by citrate synthase: Tbd_1187.
- Citrate <=> cis-Aconitate. Citrate <=> cis-Aconitate + H2O (R01325, EC 4.2.1.3). Catalysed by aconitate hydratase: Tbd_0891.
- cis-Aconitate <=> Isocitrate. Isocitrate <=> cis-Aconitate + H2O (R01900, EC 4.2.1.3). Catalysed by aconitate hydratase: Tbd_0891.
- L-Serine <=> O-Acetyl-L-serine. L-Serine + Acetyl-CoA <=> O-Acetyl-L-serine + CoA (R00586, EC 2.3.1.30). Catalysed by serine O-acetyltransferase: Tbd_1162.
- Chorismate <=> Prephenate (R01715, EC 5.4.99.5). Catalysed by chorismate mutase / prephenate dehydratase: Tbd_0951.
- Prephenate <=> Phenylpyruvate. Prephenate <=> Phenylpyruvate + H2O + CO2 (R01373, EC 4.2.1.51). Catalysed by chorismate mutase / prephenate dehydratase: Tbd_0951.
- Phenylpyruvate <=> L-Phenylalanine. L-Phenylalanine + 2-Oxoglutarate <=> Phenylpyruvate + L-Glutamate (R00694, EC 2.6.1.1, 2.6.1.9). Catalysed by aspartate aminotransferase: Tbd_1569; histidinol-phosphate aminotransferase: Tbd_0952, Tbd_1712.
- Siroheme <=> 12,18-Didecarboxysiroheme. Siroheme <=> 12,18-Didecarboxysiroheme + 2 CO2 (R12000, EC 4.1.1.111). Catalysed by siroheme decarboxylase: Tbd_0072, Tbd_0073, Tbd_0074.
- L-Arogenate <=> L-Phenylalanine. L-Arogenate <=> L-Phenylalanine + H2O + CO2 (R00691, EC 4.2.1.51). Catalysed by chorismate mutase / prephenate dehydratase: Tbd_0951.
- L-Glutamate + L-Cysteine => gamma-L-Glutamyl-L-cysteine. ATP + L-Glutamate + L-Cysteine <=> ADP + Orthophosphate + gamma-L-Glutamyl-L-cysteine (R00894, EC 6.3.2.2). Catalysed by glutamate---cysteine ligase: Tbd_2408.
- trans,trans-Farnesyl diphosphate <=> di-trans,poly-cis-Undecaprenyl diphosphate. trans,trans-Farnesyl diphosphate + 8 Isopentenyl diphosphate <=> di-trans,poly-cis-Undecaprenyl diphosphate + 8 Diphosphate (R06447, EC 2.5.1.31). Catalysed by undecaprenyl diphosphate synthase: Tbd_0789.
- trans,trans-Farnesyl diphosphate <=> all-trans-Octaprenyl diphosphate. trans,trans-Farnesyl diphosphate + 5 Isopentenyl diphosphate <=> all-trans-Octaprenyl diphosphate + 5 Diphosphate (R09248, EC 2.5.1.90). Catalysed by octaprenyl-diphosphate synthase: Tbd_0863.
- Acyl-carrier protein + Malonyl-CoA <=> Malonyl-[acyl-carrier protein]. Malonyl-CoA + Acyl-carrier protein <=> CoA + Malonyl-[acyl-carrier protein] (R01626, EC 2.3.1.39). Catalysed by [acyl-carrier-protein] S-malonyltransferase: Tbd_1550.
- Acetyl-CoA <=> Malonyl-CoA. ATP + Acetyl-CoA + HCO3- <=> ADP + Orthophosphate + Malonyl-CoA (R00742, EC 6.4.1.2). Catalysed by acetyl-CoA carboxylase, biotin carboxylase subunit: Tbd_0181; acetyl-CoA carboxylase carboxyl transferase subunit alpha: Tbd_0588; acetyl-CoA carboxylase carboxyl transferase subunit beta: Tbd_1912; acetyl-CoA carboxylase biotin carboxyl carrier protein: Tbd_0182.
- Acetate <=> Acetyl-CoA. ATP + Acetate + CoA <=> AMP + Diphosphate + Acetyl-CoA (R00235, EC 6.2.1.1). Catalysed by acetyl-CoA synthetase: Tbd_0504.
- Malonyl-CoA <=> Dodecanoyl-[acyl-carrier protein]. Malonyl-CoA + Acetyl-CoA <=> Dodecanoyl-[acyl-carrier protein] (R11671). Catalysed by 3-oxoacyl-[acyl-carrier protein] reductase: Tbd_1549, Tbd_2756; enoyl-[acyl-carrier protein] reductase I: Tbd_1672; [acyl-carrier-protein] S-malonyltransferase: Tbd_1550.
- L-Aspartate <=> Oxaloacetate. L-Aspartate + 2-Oxoglutarate <=> Oxaloacetate + L-Glutamate (R00355, EC 2.6.1.1). Catalysed by aspartate aminotransferase: Tbd_1569.
- Pyruvate <=> Phosphoenolpyruvate. ATP + Pyruvate + H2O <=> AMP + Phosphoenolpyruvate + Orthophosphate (R00199, EC 2.7.9.2). Catalysed by pyruvate, water dikinase: Tbd_0618.
- Pyruvate <=> Phosphoenolpyruvate. ATP + Pyruvate <=> ADP + Phosphoenolpyruvate (R00200, EC 2.7.1.40). Catalysed by pyruvate kinase: pykA (Tbd_0162).
- Pyruvate <=> Acetyl-CoA. Pyruvate + CoA + NAD+ <=> Acetyl-CoA + CO2 + NADH + H+ (R00209, EC 1.2.1.104). Catalysed by pyruvate dehydrogenase E1 component subunit alpha: Tbd_0655; pyruvate dehydrogenase E1 component subunit beta: Tbd_0654; dihydrolipoyl dehydrogenase: Tbd_0652.
- Pyruvate <=> Acetyl-CoA. 2 Reduced ferredoxin + Acetyl-CoA + CO2 + 2 H+ <=> 2 Oxidized ferredoxin + Pyruvate + CoA (R01196, EC 1.2.7.1). Catalysed by pyruvate-ferredoxin/flavodoxin oxidoreductase: Tbd_2468.
- 4-Coumarate <=> 4-Hydroxystyrene. 4-Coumarate <=> 4-Hydroxystyrene + CO2 (R02952, EC 4.1.1.102). Catalysed by flavin prenyltransferase: Tbd_0526.
- L-Tyrosine <=> 3-(4-Hydroxyphenyl)pyruvate. L-Tyrosine + 2-Oxoglutarate <=> 3-(4-Hydroxyphenyl)pyruvate + L-Glutamate (R00734, EC 2.6.1.1, 2.6.1.9). Catalysed by aspartate aminotransferase: Tbd_1569; histidinol-phosphate aminotransferase: Tbd_0952, Tbd_1712.
- Dimethylallyl diphosphate <=> tRNA containing 6-isopentenyladenosine. Dimethylallyl diphosphate + tRNA adenine <=> Diphosphate + tRNA containing 6-isopentenyladenosine (R01122, EC 2.5.1.75). Catalysed by tRNA dimethylallyltransferase: Tbd_1512.
- Dimethylallyl diphosphate <=> 1-Hydroxy-2-methyl-2-butenyl 4-diphosphate. Dimethylallyl diphosphate + 2 Oxidized ferredoxin + H2O <=> 1-Hydroxy-2-methyl-2-butenyl 4-diphosphate + 2 Reduced ferredoxin + 2 H+ (R08210, EC 1.17.7.4). Catalysed by 4-hydroxy-3-methylbut-2-en-1-yl diphosphate reductase: Tbd_1860.
- Menaquinone <=> Menaquinol. Menaquinone + H+ + NADH <=> Menaquinol + NAD+ (R02964, EC 1.6.5.2). Catalysed by NAD(P)H dehydrogenase (quinone): Tbd_1979.
- Phylloquinol <=> Phylloquinone. Phylloquinone + NADH + H+ <=> Phylloquinol + NAD+ (R03816, EC 1.6.5.2). Catalysed by NAD(P)H dehydrogenase (quinone): Tbd_1979.
- L-Valine <=> 3-Methyl-2-oxobutanoic acid. L-Valine + Pyruvate <=> 3-Methyl-2-oxobutanoic acid + L-Alanine (R01215, EC 2.6.1.66). Catalysed by alanine-synthesizing transaminase: Tbd_0842.
- 2-Oxoglutarate <=> Succinyl-CoA. 2-Oxoglutarate + CoA + NAD+ <=> Succinyl-CoA + CO2 + NADH + H+ (R08549, EC 1.2.1.105). Catalysed by 2-oxoglutarate dehydrogenase E1 component: Tbd_1188; dihydrolipoyl dehydrogenase: Tbd_0652; 2-oxoglutarate dehydrogenase E2 component (dihydrolipoamide succinyltransferase): Tbd_1189.
- L-Glutamate <=> 2-Oxoglutarate. 2 L-Glutamate + NADP+ <=> L-Glutamine + 2-Oxoglutarate + NADPH + H+ (R00114, EC 1.4.1.13). Catalysed by glutamate synthase (NADPH) large chain: Tbd_2767; glutamate synthase (NADPH) small chain: Tbd_2768.
- L-Glutamate <=> L-Glutamyl 5-phosphate. ATP + L-Glutamate <=> ADP + L-Glutamyl 5-phosphate (R00239, EC 2.7.2.11). Catalysed by glutamate 5-kinase: Tbd_1120.
- L-Glutamate <=> N-Acetyl-L-glutamate. Acetyl-CoA + L-Glutamate <=> CoA + N-Acetyl-L-glutamate (R00259, EC 2.3.1.1). Catalysed by glutamate N-acetyltransferase / amino-acid N-acetyltransferase: Tbd_0029; amino-acid N-acetyltransferase: Tbd_0154.
- N-Acetyl-L-glutamate <=> N-Acetyl-L-glutamate 5-phosphate. ATP + N-Acetyl-L-glutamate <=> ADP + N-Acetyl-L-glutamate 5-phosphate (R02649, EC 2.7.2.8). Catalysed by acetylglutamate kinase: Tbd_2686.
- Uroporphyrinogen I <=> Coproporphyrinogen I. Uroporphyrinogen I <=> Coproporphyrinogen I + 4 CO2 (R04972, EC 4.1.1.37). Catalysed by uroporphyrinogen decarboxylase: Tbd_2779.
- Heme <=> Heme O. Heme + H2O + trans,trans-Farnesyl diphosphate <=> Heme O + Diphosphate (R07411, EC 2.5.1.141). Catalysed by heme o synthase: Tbd_0335.
- Heme O <=> Heme A. Heme O + H2O + 2 Acceptor <=> Heme A + 2 Reduced acceptor (R07412, EC 1.17.99.9). Catalysed by heme a synthase: Tbd_0334.
- Heme <=> Biliverdin-IX-delta. Heme + 3 Reduced acceptor + 3 Oxygen <=> Biliverdin-IX-delta + CO + Fe2+ + 3 Acceptor + 3 H2O (R11816, EC 1.14.99.58). Catalysed by heme oxygenase (biliverdin-IX-beta and delta-forming): Tbd_0688.
- 3-Phospho-D-glycerate <=> 3-Phospho-D-glyceroyl phosphate. ATP + 3-Phospho-D-glycerate <=> ADP + 3-Phospho-D-glyceroyl phosphate (R01512, EC 2.7.2.3). Catalysed by phosphoglycerate kinase: cbbK (Tbd_0161).
- 3-Phospho-D-glycerate <=> 3-Phosphonooxypyruvate. 3-Phospho-D-glycerate + NAD+ <=> 3-Phosphonooxypyruvate + NADH + H+ (R01513, EC 1.1.1.95). Catalysed by D-3-phosphoglycerate dehydrogenase / 2-oxoglutarate reductase: Tbd_0950.
- L-Serine <=> Pyruvate. L-Serine <=> Pyruvate + Ammonia (R00220, EC 4.3.1.19). Catalysed by threonine dehydratase: Tbd_2363.
- O-Phospho-L-serine <=> 3-Phosphonooxypyruvate. O-Phospho-L-serine + 2-Oxoglutarate <=> 3-Phosphonooxypyruvate + L-Glutamate (R04173, EC 2.6.1.52). Catalysed by phosphoserine aminotransferase: Tbd_0949.
- L-Homocysteine <=> L-Methionine. 5-Methyltetrahydrofolate + L-Homocysteine <=> Tetrahydrofolate + L-Methionine (R00946, EC 2.1.1.13). Catalysed by 5-methyltetrahydrofolate--homocysteine methyltransferase: Tbd_0234.
- 2-(2'-Methylthio)ethylmalic acid <=> 3-(2'-Methylthio)ethylmalic acid (R08620, EC 4.2.1.170). Catalysed by 3-isopropylmalate/(R)-2-methylmalate dehydratase large subunit: Tbd_1922.
- 2-Oxo-5-methylthiopentanoic acid <=> Homomethionine. 2-Oxo-5-methylthiopentanoic acid + L-Amino acid <=> Homomethionine + 2-Oxo acid (R08622, EC 2.6.1.-). Catalysed by branched-chain amino acid aminotransferase: Tbd_2134.
- L-Homocysteine <=> L-Methionine. 5-Methyltetrahydropteroyltri-L-glutamate + L-Homocysteine <=> Tetrahydropteroyltri-L-glutamate + L-Methionine (R04405, EC 2.1.1.14). Catalysed by 5-methyltetrahydropteroyltriglutamate--homocysteine methyltransferase: Tbd_2286.
- D-Glycerate <=> 2-Phospho-D-glycerate. D-Glycerate + ATP <=> 2-Phospho-D-glycerate + ADP (R08572, EC 2.7.1.165). Catalysed by glycerate 2-kinase: Tbd_0433.
- 2-Phospho-D-glycerate <=> Phosphoenolpyruvate. 2-Phospho-D-glycerate <=> Phosphoenolpyruvate + H2O (R00658, EC 4.2.1.11). Catalysed by enolase 1/2/3: Tbd_0621.
- 2-Phospho-D-glycerate <=> 3-Phospho-D-glycerate (R01518, EC 5.4.2.12). Catalysed by 2,3-bisphosphoglycerate-independent phosphoglycerate mutase: Tbd_2394.
- Ammonia <=> L-Glutamine. L-Glutamine + H2O <=> L-Glutamate + Ammonia (R00256, EC 6.3.5.5). Catalysed by carbamoyl-phosphate synthase large subunit: Tbd_1128; carbamoyl-phosphate synthase small subunit: Tbd_1127.
- L-Proline <=> (S)-1-Pyrroline-5-carboxylate. L-Proline + NAD+ <=> (S)-1-Pyrroline-5-carboxylate + NADH + H+ (R01248, EC 1.5.1.2). Catalysed by pyrroline-5-carboxylate reductase: Tbd_2417.
- L-Proline <=> (S)-1-Pyrroline-5-carboxylate. L-Proline + NADP+ <=> (S)-1-Pyrroline-5-carboxylate + NADPH + H+ (R01251, EC 1.5.1.2). Catalysed by pyrroline-5-carboxylate reductase: Tbd_2417.
- CDP-diacylglycerol <=> Phosphatidylserine. CDP-diacylglycerol + L-Serine <=> CMP + Phosphatidylserine (R01800, EC 2.7.8.8). Catalysed by CDP-diacylglycerol---serine O-phosphatidyltransferase: Tbd_1482, Tbd_1987.
- Phosphatidylserine <=> Phosphatidylethanolamine. Phosphatidylserine <=> Phosphatidylethanolamine + CO2 (R02055, EC 4.1.1.65). Catalysed by phosphatidylserine decarboxylase: Tbd_1988.
- Phosphatidylethanolamine <=> Phosphatidate. Phosphatidylethanolamine + H2O <=> Ethanolamine + Phosphatidate (R02051, EC 3.1.4.4). Catalysed by phospholipase D1/2: Tbd_1474.
- Phosphatidate <=> CDP-diacylglycerol. CTP + Phosphatidate <=> Diphosphate + CDP-diacylglycerol (R01799, EC 2.7.7.41). Catalysed by phosphatidate cytidylyltransferase: Tbd_0790.
- Phosphatidylcholine <=> Phosphatidate. Phosphatidylcholine + H2O <=> Phosphatidate + Choline (R01310, EC 3.1.4.4). Catalysed by phospholipase D1/2: Tbd_1474.
- Phosphatidate <=> 1-Acyl-sn-glycerol 3-phosphate. Phosphatidate + CoA <=> 1-Acyl-sn-glycerol 3-phosphate + Acyl-CoA (R02241, EC 2.3.1.51). Catalysed by 1-acyl-sn-glycerol-3-phosphate acyltransferase: Tbd_0169, Tbd_2345.
- 1,2-Diacyl-sn-glycerol <=> Phosphatidate. ATP + 1,2-Diacyl-sn-glycerol <=> ADP + Phosphatidate (R02240, EC 2.7.1.107). Catalysed by diacylglycerol kinase (ATP): Tbd_0172.
- Phosphatidylcholine <=> (9Z,12Z,15Z)-Octadecatrienoic acid. Phosphatidylcholine + H2O <=> 1-Acyl-sn-glycero-3-phosphocholine + (9Z,12Z,15Z)-Octadecatrienoic acid (R07859, EC 3.1.1.4). Catalysed by phospholipase A1/A2: Tbd_0096.
- Phosphatidylcholine <=> (9Z,12Z,15Z)-Octadecatrienoic acid. Phosphatidylcholine + H2O <=> 2-Acyl-sn-glycero-3-phosphocholine + (9Z,12Z,15Z)-Octadecatrienoic acid (R07860, EC 3.1.1.32). Catalysed by phospholipase A1/A2: Tbd_0096.
- ADP <=> ATP. ATP + NDP <=> ADP + Nucleoside triphosphate (R00331, EC 2.7.4.6). Catalysed by nucleoside-diphosphate kinase: Tbd_0590.
- L-Glutamate 5-semialdehyde <=> L-Glutamyl 5-phosphate. L-Glutamate 5-semialdehyde + Orthophosphate + NADP+ <=> L-Glutamyl 5-phosphate + NADPH + H+ (R03313, EC 1.2.1.41). Catalysed by glutamate-5-semialdehyde dehydrogenase: Tbd_2442.
- N-Acetyl-L-glutamate 5-semialdehyde <=> N-Acetyl-L-glutamate 5-phosphate. N-Acetyl-L-glutamate 5-semialdehyde + Orthophosphate + NADP+ <=> N-Acetyl-L-glutamate 5-phosphate + NADPH + H+ (R03443, EC 1.2.1.38). Catalysed by N-acetyl-gamma-glutamyl-phosphate reductase: Tbd_0455.
- S-Adenosylmethioninamine + Putrescine <=> Spermidine. S-Adenosylmethioninamine + Putrescine <=> 5'-Methylthioadenosine + Spermidine (R01920, EC 2.5.1.16). Catalysed by spermidine synthase: Tbd_2111.
- sn-Glycerol 3-phosphate <=> Glycerone phosphate. sn-Glycerol 3-phosphate + NAD+ <=> Glycerone phosphate + NADH + H+ (R00842, EC 1.1.1.94). Catalysed by glycerol-3-phosphate dehydrogenase (NAD(P)+): Tbd_2404.
- sn-Glycerol 3-phosphate <=> Glycerone phosphate. sn-Glycerol 3-phosphate + NADP+ <=> Glycerone phosphate + NADPH + H+ (R00844, EC 1.1.1.94). Catalysed by glycerol-3-phosphate dehydrogenase (NAD(P)+): Tbd_2404.
- sn-Glycerol 3-phosphate <=> Glycerone phosphate. sn-Glycerol 3-phosphate + FAD <=> Glycerone phosphate + FADH2 (R00848, EC 1.1.5.3). Catalysed by glycerol-3-phosphate dehydrogenase subunit C: Tbd_1107.
- sn-Glycerol 3-phosphate <=> 1-Acyl-sn-glycerol 3-phosphate. Acyl phosphate + sn-Glycerol 3-phosphate <=> 1-Acyl-sn-glycerol 3-phosphate + Orthophosphate (R12241, EC 2.3.1.275). Catalysed by acyl phosphate:glycerol-3-phosphate acyltransferase: Tbd_2382.
- D-Ribulose 5-phosphate <=> D-Xylulose 5-phosphate (R01529, EC 5.1.3.1). Catalysed by ribulose-phosphate 3-epimerase: cbbE (Tbd_2230).
- 2-Polyprenyl-6-methoxyphenol <=> 2-Polyprenyl-6-methoxy-1,4-benzoquinone. 2-Polyprenyl-6-methoxyphenol + Oxygen <=> 2-Polyprenyl-6-methoxy-1,4-benzoquinone + H2O (R08773, EC 1.14.13.-). Catalysed by 2-octaprenyl-6-methoxyphenol hydroxylase: Tbd_2333.
- 2-Polyprenyl-6-methoxy-1,4-benzoquinone <=> 2-Polyprenyl-3-methyl-6-methoxy-1,4-benzoquinone. 2-Polyprenyl-6-methoxy-1,4-benzoquinone + S-Adenosyl-L-methionine <=> 2-Polyprenyl-3-methyl-6-methoxy-1,4-benzoquinone + S-Adenosyl-L-homocysteine (R08774). Catalysed by demethylmenaquinone methyltransferase / 2-methoxy-6-polyprenyl-1,4-benzoquinol methylase: Tbd_0215, Tbd_2758.
- 2-Polyprenyl-3-methyl-6-methoxy-1,4-benzoquinone <=> 2-Polyprenyl-3-methyl-5-hydroxy-6-methoxy-1,4-benzoquinone. 2-Polyprenyl-3-methyl-6-methoxy-1,4-benzoquinone + Reduced acceptor + Oxygen <=> 2-Polyprenyl-3-methyl-5-hydroxy-6-methoxy-1,4-benzoquinone + Acceptor + H2O (R08775, EC 1.14.13.-). Catalysed by 3-demethoxyubiquinol 3-hydroxylase: Tbd_2163.
- D-Fructose 6-phosphate <=> D-Fructose 1,6-bisphosphate. ATP + D-Fructose 6-phosphate <=> ADP + D-Fructose 1,6-bisphosphate (R00756, EC 2.7.1.11). Catalysed by ATP-dependent phosphofructokinase / diphosphate-dependent phosphofructokinase: Tbd_1502.
- D-Fructose 1,6-bisphosphate <=> Glycerone phosphate + D-Glyceraldehyde 3-phosphate (R01068, EC 4.1.2.13). Catalysed by fructose-bisphosphate aldolase, class I: Tbd_1513; fructose-bisphosphate aldolase, class II: cbbA (Tbd_0163).
- D-Glyceraldehyde 3-phosphate <=> Glycerone phosphate (R01015, EC 5.3.1.1). Catalysed by triosephosphate isomerase (TIM): cbbJ (Tbd_1140).
- D-Glyceraldehyde 3-phosphate <=> 3-Phospho-D-glyceroyl phosphate. D-Glyceraldehyde 3-phosphate + Orthophosphate + NAD+ <=> 3-Phospho-D-glyceroyl phosphate + NADH + H+ (R01061, EC 1.2.1.12). Catalysed by glyceraldehyde 3-phosphate dehydrogenase (phosphorylating): cbbG (Tbd_0160).
- D-Glyceraldehyde 3-phosphate + D-Fructose 6-phosphate <=> D-Erythrose 4-phosphate + D-Xylulose 5-phosphate. D-Fructose 6-phosphate + D-Glyceraldehyde 3-phosphate <=> D-Erythrose 4-phosphate + D-Xylulose 5-phosphate (R01067, EC 2.2.1.1). Catalysed by transketolase: cbbT (Tbd_0159).
- D-Glyceraldehyde 3-phosphate + Sedoheptulose 7-phosphate <=> D-Xylulose 5-phosphate + D-Ribose 5-phosphate. Sedoheptulose 7-phosphate + D-Glyceraldehyde 3-phosphate <=> D-Ribose 5-phosphate + D-Xylulose 5-phosphate (R01641, EC 2.2.1.1). Catalysed by transketolase: cbbT.
- D-Ribose 5-phosphate <=> 5-Phospho-alpha-D-ribose 1-diphosphate. ATP + D-Ribose 5-phosphate <=> AMP + 5-Phospho-alpha-D-ribose 1-diphosphate (R01049, EC 2.7.6.1). Catalysed by ribose-phosphate pyrophosphokinase: Tbd_0387, Tbd_1465.
- D-Ribose 5-phosphate <=> D-Ribulose 5-phosphate (R01056, EC 5.3.1.6). Catalysed by ribose 5-phosphate isomerase A: cbbI (Tbd_2364).
- D-Glyceraldehyde 3-phosphate + Sedoheptulose 7-phosphate <=> D-Erythrose 4-phosphate + D-Fructose 6-phosphate. Sedoheptulose 7-phosphate + D-Glyceraldehyde 3-phosphate <=> D-Erythrose 4-phosphate + D-Fructose 6-phosphate (R08575, EC 2.2.1.2). Catalysed by transaldolase: Tbd_0665.
- D-Fructose 6-phosphate <=> D-Fructose 1,6-bisphosphate. D-Fructose 1,6-bisphosphate + H2O <=> D-Fructose 6-phosphate + Orthophosphate (R00762, EC 3.1.3.11). Catalysed by fructose-1,6-bisphosphatase I: cbbF (Tbd_2577).
- D-Fructose 6-phosphate <=> D-Fructose 1,6-bisphosphate. Diphosphate + D-Fructose 6-phosphate <=> Orthophosphate + D-Fructose 1,6-bisphosphate (R00764, EC 2.7.1.90). Catalysed by ATP-dependent phosphofructokinase / diphosphate-dependent phosphofructokinase: Tbd_1502.
- 2-Oxoadipate <=> Glutaryl-CoA. 2-Oxoadipate + CoA + NAD+ <=> Glutaryl-CoA + CO2 + NADH + H+ (R01933, EC 1.2.1.-). Catalysed by dihydrolipoyl dehydrogenase: Tbd_0652; 2-oxoglutarate dehydrogenase E2 component (dihydrolipoamide succinyltransferase): Tbd_1189.
- Indole <=> L-Tryptophan. L-Serine + Indole <=> L-Tryptophan + H2O (R00674, EC 4.2.1.20). Catalysed by tryptophan synthase alpha chain: Tbd_1913; tryptophan synthase beta chain: Tbd_1914; tryptophan synthase beta chain: Tbd_1773.
- L-Arginine <=> Urea + L-Ornithine. L-Arginine + H2O <=> L-Ornithine + Urea (R00551, EC 3.5.3.1). Catalysed by arginase: Tbd_0069.
- L-Arginine <=> Agmatine. L-Arginine <=> Agmatine + CO2 (R00566, EC 4.1.1.19). Catalysed by arginine decarboxylase: Tbd_2106.
- Prephenate <=> 3-(4-Hydroxyphenyl)pyruvate. Prephenate + NAD+ <=> 3-(4-Hydroxyphenyl)pyruvate + CO2 + NADH + H+ (R01728, EC 1.3.1.12). Catalysed by prephenate dehydrogenase: Tbd_0953.
- Isocitrate <=> Oxalosuccinate. Isocitrate + NADP+ <=> Oxalosuccinate + NADPH + H+ (R01899, EC 1.1.1.42). Catalysed by isocitrate dehydrogenase: Tbd_0854.
- Oxalosuccinate <=> 2-Oxoglutarate. Oxalosuccinate <=> 2-Oxoglutarate + CO2 (R00268, EC 1.1.1.42). Catalysed by isocitrate dehydrogenase: Tbd_0854.
- D-Glucose 1-phosphate <=> alpha-D-Glucose 6-phosphate (R00959, EC 5.4.2.2). Catalysed by phosphomannomutase / phosphoglucomutase: Tbd_2138.
- alpha-D-Glucose 6-phosphate <=> beta-D-Glucose 6-phosphate (R02739, EC 5.3.1.9). Catalysed by glucose-6-phosphate isomerase: Tbd_0974, Tbd_2063.
- beta-D-Glucose 6-phosphate <=> D-Glucono-1,5-lactone 6-phosphate. beta-D-Glucose 6-phosphate + NADP+ <=> D-Glucono-1,5-lactone 6-phosphate + NADPH + H+ (R02736, EC 1.1.1.363, 1.1.1.49). Catalysed by glucose-6-phosphate 1-dehydrogenase: Tbd_2122.
- D-Glucono-1,5-lactone 6-phosphate <=> 6-Phospho-D-gluconate. D-Glucono-1,5-lactone 6-phosphate + H2O <=> 6-Phospho-D-gluconate (R02035, EC 3.1.1.31). Catalysed by 6-phosphogluconolactonase: Tbd_2121.
- 6-Phospho-D-gluconate <=> D-Ribulose 5-phosphate. 6-Phospho-D-gluconate + NADP+ <=> D-Ribulose 5-phosphate + CO2 + NADPH + H+ (R01528, EC 1.1.1.44). Catalysed by 6-phosphogluconate dehydrogenase: Tbd_2123.
- 6-Phospho-D-gluconate <=> D-Ribulose 5-phosphate. 6-Phospho-D-gluconate + NAD+ <=> D-Ribulose 5-phosphate + CO2 + NADH + H+ (R10221, EC 1.1.1.343). Catalysed by 6-phosphogluconate dehydrogenase: Tbd_2123.
- beta-D-Glucose 6-phosphate <=> D-Glucono-1,5-lactone 6-phosphate. beta-D-Glucose 6-phosphate + NAD+ <=> D-Glucono-1,5-lactone 6-phosphate + NADH + H+ (R10907, EC 1.1.1.363). Catalysed by glucose-6-phosphate 1-dehydrogenase: Tbd_2122.
- alpha-D-Glucose 6-phosphate <=> beta-D-Fructose 6-phosphate (R02740, EC 5.3.1.9). Catalysed by glucose-6-phosphate isomerase: Tbd_0974, Tbd_2063.
- alpha-D-Glucose 6-phosphate <=> D-Fructose 6-phosphate (R13199, EC 5.3.1.9). Catalysed by glucose-6-phosphate isomerase: Tbd_0974, Tbd_2063.
- D-Glucose 1-phosphate <=> D-Glucose 6-phosphate (R08639, EC 5.4.2.2). Catalysed by phosphomannomutase / phosphoglucomutase: Tbd_2138.
- D-Glucose 6-phosphate <=> D-Glucose. ATP + D-Glucose <=> ADP + D-Glucose 6-phosphate (R00299, EC 2.7.1.2). Catalysed by glucokinase: Tbd_2062.
- D-Glucose 6-phosphate <=> D-Fructose 6-phosphate (R00771, EC 5.3.1.9). Catalysed by glucose-6-phosphate isomerase: Tbd_0974, Tbd_2063.
- 1D-myo-Inositol 3-phosphate <=> myo-Inositol. 1D-myo-Inositol 3-phosphate + H2O <=> myo-Inositol + Orthophosphate (R01187, EC 3.1.3.25). Catalysed by myo-inositol-1(or 4)-monophosphatase: Tbd_0158, Tbd_1160.
- Starch <=> D-Glucose 1-phosphate. Starch + Orthophosphate <=> Amylose + D-Glucose 1-phosphate (R02111, EC 2.4.1.1). Catalysed by glycogen phosphorylase: Tbd_2056; 4-alpha-glucanotransferase: Tbd_1174, Tbd_2059.
- Starch <=> Maltose + Dextrin. Starch <=> Dextrin + Maltose (R02112, EC 3.2.1.1). Catalysed by maltose alpha-D-glucosyltransferase / alpha-amylase: Tbd_1172.
- Maltodextrin <=> Maltose. Maltodextrin + H2O <=> Maltose (R11262, EC 3.2.1.1). Catalysed by maltose alpha-D-glucosyltransferase / alpha-amylase: Tbd_1172.
- L-Homoserine <=> O-Succinyl-L-homoserine. Succinyl-CoA + L-Homoserine <=> CoA + O-Succinyl-L-homoserine (R01777, EC 2.3.1.46). Catalysed by homoserine O-succinyltransferase/O-acetyltransferase: Tbd_0246.
- Succinate <=> Succinyl-CoA. ATP + Succinate + CoA <=> ADP + Orthophosphate + Succinyl-CoA (R00405, EC 6.2.1.5). Catalysed by succinyl-CoA synthetase alpha subunit: Tbd_0806; succinyl-CoA synthetase beta subunit: Tbd_0805.
- Succinate <=> Fumarate. Quinone + Succinate <=> Hydroquinone + Fumarate (R02164, EC 1.3.5.1). Catalysed by succinate dehydrogenase flavoprotein subunit: Tbd_1184; succinate dehydrogenase iron-sulfur subunit: Tbd_1185; succinate dehydrogenase cytochrome b subunit: Tbd_1182; succinate dehydrogenase membrane anchor subunit: Tbd_1183.
- L-Threonine <=> 2-Oxobutanoate. L-Threonine <=> 2-Oxobutanoate + Ammonia (R00996, EC 4.3.1.19). Catalysed by threonine dehydratase: Tbd_2363.
- Fe-coproporphyrin III <=> Coproporphyrin III. Fe-coproporphyrin III + 2 H+ <=> Coproporphyrin III + Fe2+ (R11329, EC 4.99.1.9). Catalysed by protoporphyrin/coproporphyrin ferrochelatase: Tbd_2033.
- Aminofructose 6-phosphate <=> Iminoerythrose 4-phosphate. Aminofructose 6-phosphate + D-Ribose 5-phosphate <=> Iminoerythrose 4-phosphate + Sedoheptulose 7-phosphate (R06590, EC 2.2.1.1). Catalysed by transketolase: cbbT.
- AMP <=> ADP. ATP + AMP <=> 2 ADP (R00127, EC 2.7.4.3). Catalysed by adenylate kinase: Tbd_1504.
- IMP <=> 1-(5'-Phosphoribosyl)-5-formamido-4-imidazolecarboxamide. IMP + H2O <=> 1-(5'-Phosphoribosyl)-5-formamido-4-imidazolecarboxamide (R01127, EC 3.5.4.10). Catalysed by phosphoribosylaminoimidazolecarboxamide formyltransferase / IMP cyclohydrolase: Tbd_2458.
- IMP <=> Xanthosine 5'-phosphate. IMP + NAD+ + H2O <=> Xanthosine 5'-phosphate + NADH + H+ (R01130, EC 1.1.1.205). Catalysed by IMP dehydrogenase: Tbd_1752.
- Xanthosine 5'-phosphate <=> Xanthine. Xanthosine 5'-phosphate + Diphosphate <=> Xanthine + 5-Phospho-alpha-D-ribose 1-diphosphate (R02142, EC 2.4.2.8). Catalysed by hypoxanthine phosphoribosyltransferase: Tbd_0777.
- Xanthosine 5'-phosphate <=> Xanthosine. Xanthosine 5'-phosphate + H2O <=> Xanthosine + Orthophosphate (R02719, EC 3.1.3.5). Catalysed by 5'-nucleotidase: Tbd_0356; 5'/3'-nucleotidase: Tbd_0835.
- Xanthosine <=> Xanthine. Xanthosine + Orthophosphate <=> Xanthine + alpha-D-Ribose 1-phosphate (R02297, EC 2.4.2.1). Catalysed by purine/pyrimidine-nucleoside phosphorylase: Tbd_1848.
- L-Asparagine <=> L-Aspartate. L-Asparagine + H2O <=> L-Aspartate + Ammonia (R00485, EC 3.5.1.1). Catalysed by L-asparaginase / beta-aspartyl-peptidase: Tbd_1931.
- Sulfate <=> Adenylyl sulfate. ATP + Sulfate <=> Diphosphate + Adenylyl sulfate (R00529, EC 2.7.7.4). Catalysed by sulfate adenylyltransferase: Tbd_0210, Tbd_0874.
- L-Asparagine <=> L-Aspartate. ATP + L-Aspartate + L-Glutamine + H2O <=> AMP + Diphosphate + L-Asparagine + L-Glutamate (R00578, EC 6.3.5.4). Catalysed by asparagine synthase (glutamine-hydrolysing): Tbd_0060, Tbd_0292, Tbd_0298.
- 5-Phosphoribosylamine <=> 5-Phospho-alpha-D-ribose 1-diphosphate. 5-Phosphoribosylamine + Diphosphate + L-Glutamate <=> L-Glutamine + 5-Phospho-alpha-D-ribose 1-diphosphate + H2O (R01072, EC 2.4.2.14). Catalysed by amidophosphoribosyltransferase: Tbd_1908.
- L-Leucine <=> 4-Methyl-2-oxopentanoate. L-Leucine + 2-Oxoglutarate <=> 4-Methyl-2-oxopentanoate + L-Glutamate (R01090, EC 2.6.1.42). Catalysed by branched-chain amino acid aminotransferase: Tbd_2134.
- beta-D-Glucose <=> beta-D-Glucose 6-phosphate. ATP + beta-D-Glucose <=> ADP + beta-D-Glucose 6-phosphate (R01600, EC 2.7.1.2). Catalysed by glucokinase: Tbd_2062.
- Apo-[acyl-carrier protein] <=> Acyl-carrier protein. CoA + Apo-[acyl-carrier protein] <=> Adenosine 3',5'-bisphosphate + Acyl-carrier protein (R01625, EC 2.7.8.7). Catalysed by holo-[acyl-carrier protein] synthase: Tbd_0728.
- alpha-D-Glucose <=> alpha-D-Glucose 6-phosphate. ATP + alpha-D-Glucose <=> ADP + alpha-D-Glucose 6-phosphate (R01786, EC 2.7.1.2). Catalysed by glucokinase: Tbd_2062.
- N-Acetylornithine <=> N-Acetyl-L-glutamate 5-semialdehyde. N-Acetylornithine + 2-Oxoglutarate <=> N-Acetyl-L-glutamate 5-semialdehyde + L-Glutamate (R02283, EC 2.6.1.11). Catalysed by acetylornithine/N-succinyldiaminopimelate aminotransferase: Tbd_1851.
- 5-Phosphoribosylamine <=> 5'-Phosphoribosylglycinamide. ATP + 5-Phosphoribosylamine + Glycine <=> ADP + Orthophosphate + 5'-Phosphoribosylglycinamide (R04144, EC 6.3.4.13). Catalysed by phosphoribosylamine---glycine ligase: Tbd_2459.
- 5'-Phosphoribosylglycinamide <=> 5'-Phosphoribosyl-N-formylglycinamide. 10-Formyltetrahydrofolate + 5'-Phosphoribosylglycinamide <=> Tetrahydrofolate + 5'-Phosphoribosyl-N-formylglycinamide (R04325, EC 2.1.2.2). Catalysed by phosphoribosylglycinamide formyltransferase 1: Tbd_2666.
- 5'-Phosphoribosyl-N-formylglycinamide <=> 2-(Formamido)-N1-(5'-phosphoribosyl)acetamidine. ATP + 5'-Phosphoribosyl-N-formylglycinamide + L-Glutamine + H2O <=> ADP + Orthophosphate + 2-(Formamido)-N1-(5'-phosphoribosyl)acetamidine + L-Glutamate (R04463, EC 6.3.5.3). Catalysed by phosphoribosylformylglycinamidine synthase: Tbd_0629.
- 2-(Formamido)-N1-(5'-phosphoribosyl)acetamidine <=> Aminoimidazole ribotide. ATP + 2-(Formamido)-N1-(5'-phosphoribosyl)acetamidine <=> ADP + Orthophosphate + Aminoimidazole ribotide (R04208, EC 6.3.3.1). Catalysed by phosphoribosylformylglycinamidine cyclo-ligase: Tbd_2667.
- Aminoimidazole ribotide <=> 5-Carboxyamino-1-(5-phospho-D-ribosyl)imidazole. ATP + Aminoimidazole ribotide + HCO3- <=> ADP + Orthophosphate + 5-Carboxyamino-1-(5-phospho-D-ribosyl)imidazole (R07404, EC 6.3.4.18). Catalysed by 5-(carboxyamino)imidazole ribonucleotide synthase: Tbd_2662.
- 5-Carboxyamino-1-(5-phospho-D-ribosyl)imidazole <=> 1-(5-Phospho-D-ribosyl)-5-amino-4-imidazolecarboxylate (R07405, EC 5.4.99.18). Catalysed by 5-(carboxyamino)imidazole ribonucleotide mutase: Tbd_2661.
- 1-(5'-Phosphoribosyl)-5-amino-4-(N-succinocarboxamide)-imidazole <=> 1-(5'-Phosphoribosyl)-5-amino-4-imidazolecarboxamide. 1-(5'-Phosphoribosyl)-5-amino-4-(N-succinocarboxamide)-imidazole <=> Fumarate + 1-(5'-Phosphoribosyl)-5-amino-4-imidazolecarboxamide (R04559, EC 4.3.2.2). Catalysed by adenylosuccinate lyase: Tbd_0518.
- 1-(5'-Phosphoribosyl)-5-amino-4-imidazolecarboxamide <=> 1-(5'-Phosphoribosyl)-5-formamido-4-imidazolecarboxamide. 10-Formyltetrahydrofolate + 1-(5'-Phosphoribosyl)-5-amino-4-imidazolecarboxamide <=> Tetrahydrofolate + 1-(5'-Phosphoribosyl)-5-formamido-4-imidazolecarboxamide (R04560, EC 2.1.2.3). Catalysed by phosphoribosylaminoimidazolecarboxamide formyltransferase / IMP cyclohydrolase: Tbd_2458.
- 5'-Phosphoribosylglycinamide <=> 5'-Phosphoribosyl-N-formylglycinamide. Formate + ATP + 5'-Phosphoribosylglycinamide <=> ADP + Orthophosphate + 5'-Phosphoribosyl-N-formylglycinamide (R06974, EC 6.3.1.21). Catalysed by phosphoribosylglycinamide formyltransferase 2: Tbd_0775.
- 2-Octaprenyl-6-methoxy-1,4-benzoquinone <=> 2-Octaprenyl-3-methyl-6-methoxy-1,4-benzoquinone. 2-Octaprenyl-6-methoxy-1,4-benzoquinone + S-Adenosyl-L-methionine <=> 2-Octaprenyl-3-methyl-6-methoxy-1,4-benzoquinone + S-Adenosyl-L-homocysteine (R04990). Catalysed by demethylmenaquinone methyltransferase / 2-methoxy-6-polyprenyl-1,4-benzoquinol methylase: Tbd_0215, Tbd_2758.
- 2-Octaprenyl-3-methyl-5-hydroxy-6-methoxy-1,4-benzoquinone <=> Ubiquinone-8. 2-Octaprenyl-3-methyl-5-hydroxy-6-methoxy-1,4-benzoquinone + S-Adenosyl-L-methionine <=> Ubiquinone-8 + S-Adenosyl-L-homocysteine (R05614, EC 2.1.1.64). Catalysed by 2-polyprenyl-6-hydroxyphenyl methylase / 3-demethylubiquinone-9 3-methyltransferase: Tbd_0946.
- Dihydro-heme d1 <=> Heme d1. Dihydro-heme d1 + Acceptor <=> Heme d1 + Reduced acceptor (R12698). Catalysed by dihydro-heme d1 dehydrogenase: Tbd_0070.
- UDP-glucose <=> D-Glucose 1-phosphate. UTP + D-Glucose 1-phosphate <=> Diphosphate + UDP-glucose (R00289, EC 2.7.7.9). Catalysed by UTP--glucose-1-phosphate uridylyltransferase: Tbd_0625.
- D-Fructose <=> D-Fructose 6-phosphate. ATP + D-Fructose <=> ADP + D-Fructose 6-phosphate (R00760, EC 2.7.1.4). Catalysed by fructokinase: Tbd_2216.
- Prephytoene diphosphate <=> all-trans-Phytoene + Diphosphate (R07270, EC 2.5.1.32). Catalysed by 15-cis-phytoene synthase: Tbd_1697.
- Enzyme N6-(dihydrolipoyl)lysine + NAD+ <=> Enzyme N6-(lipoyl)lysine + NADH + H+ (R07618, EC 1.8.1.4). Catalysed by dihydrolipoyl dehydrogenase: Tbd_0652.

Other genes on the map:
- Tbd_1552: fatty acid synthesis plsX protein [K03621; EC 2.3.1.274]
- Tbd_2183: conserved hypothetical protein [K24843]
- Tbd_0718: iron transporter [K28704; EC 6.3.2.-]
- Tbd_0717: diaminopimelate decarboxylase [K28705; EC 4.1.1.-]

Modules complete in this genome:
- Valine/isoleucine biosynthesis, pyruvate => valine / 2-oxobutanoate => isoleucine (M00019)
- Shikimate pathway, phosphoenolpyruvate + erythrose-4P => chorismate (M00022)
- Tryptophan biosynthesis, chorismate => tryptophan (M00023)
- Histidine biosynthesis, PRPP => histidine (M00026)
- Ubiquinone biosynthesis, prokaryotes, chorismate (+ polyprenyl-PP) => ubiquinol (M00117)
- Heme biosynthesis, plants and bacteria, glutamate => heme (M00121)
- Leucine biosynthesis, 2-oxoisovalerate => 2-oxoisocaproate (M00432)
- Siroheme biosynthesis, glutamyl-tRNA => siroheme (M00846)
- dTDP-L-Rha biosynthesis, Glc-1P => dTDP-L-Rha (M00793)
- Ubiquinone biosynthesis, O2-independent, prokaryotes, chorismate (+ polyprenyl-PP) => ubiquinol (M00989)

Related pathways:
- Glycolysis / Gluconeogenesis; Citrate cycle (TCA cycle); Pentose phosphate pathway; Ascorbate and aldarate metabolism; Mycolic acid biosynthesis; Ubiquinone and other terpenoid-quinone biosynthesis; Arginine biosynthesis; Purine metabolism; Alanine, aspartate and glutamate metabolism; Glycine, serine and threonine metabolism; Monobactam biosynthesis; Cysteine and methionine metabolism; Valine, leucine and isoleucine degradation; Valine, leucine and isoleucine biosynthesis; Lysine biosynthesis; Carbapenem biosynthesis; Histidine metabolism; Tryptophan metabolism; Phenylalanine, tyrosine and tryptophan biosynthesis; Novobiocin biosynthesis; Phosphonate and phosphinate metabolism; Cyanoamino acid metabolism; Starch and sucrose metabolism; Streptomycin biosynthesis; Polyketide sugar unit biosynthesis; Acarbose and validamycin biosynthesis; Glycerophospholipid metabolism; alpha-Linolenic acid metabolism; Glyoxylate and dicarboxylate metabolism; Butanoate metabolism; Riboflavin metabolism; Pantothenate and CoA biosynthesis; Porphyrin metabolism; Terpenoid backbone biosynthesis; Carotenoid biosynthesis; Biosynthesis of various plant secondary metabolites
